TCA cycle in an organism or community that the file does not name
Subsystem of SRR9205621.asm1 (Gibbons-Lab/2021_microbiome_course_data), a genome-scale metabolic model of an organism or community that the file does not name. It holds 3 reactions and 5 genes.
The model file names no subsystems; reactions are grouped by the subsystem or pathway that their identifiers have in BiGG, VMH, KEGG or MetaCyc, so a group may be only a fragment of its pathway.

reaction | equation | compartment | EC | gene rule | PMID
OOR3r: 2-oxoglutarate synthase (rev) | 2-Oxoglutarate + CoA + Oxidized ferredoxin -> H+ + CO2 + Reduced ferredoxin + Succinyl-CoA | cytosol | 1.2.7.3 | k141_38_261 and k141_38_262 | -
PC: Pyruvate carboxylase | ATP + Bicarbonate + Pyruvate -> ADP + H+ + Oxaloacetate + Phosphate | cytosol | 6.4.1.1 | k141_38_39 | -
PDHcr: Pyruvate dehydrogenase (dihydrolipoamide dehydrogenase) reversible | Dihydrolipoamide + NAD+ -> H+ + Lipoamide + NADH | cytosol | 1.8.1.4 | k141_24_171 or k141_29_1 | -

Genes: k141_38_261, k141_38_262, k141_38_39, k141_24_171, k141_29_1